Glycolysis / Gluconeogenesis in Helicobacter pylori (strain F32)
Subsystem of Path2Models BMID000000142523, a genome-scale metabolic model of Helicobacter pylori (strain F32). It holds 29 reactions and 22 genes.
The model assigns no subsystems; reactions are grouped by the KEGG pathway of their KEGG reaction, so a group may be only a fragment of its pathway. Arrows are two-way because the pipeline did not curate directions.

1. D-fructose-1,6-bisphosphate D-glyceraldehyde-3-phosphate-lyase (glycerone-phosphate-forming) (MNXR2184_i), EC 4.1.2.13
   D-fructofuranose 1,6-bisphosphate(4-) <=> D-glyceraldehyde 3-phosphate + glycerone phosphate  (intracellular)
   Genes: HPF32_0184

2. D-glyceraldehyde-3-phosphate:NAD+ oxidoreductase (phosphorylating) (MNXR2549_i), EC 1.2.1.12, 1.2.1.13, 1.2.1.59
   H(+) + NADH(2-) + 3-phosphonato-D-glyceroyl phosphate(4-) <=> D-glyceraldehyde 3-phosphate + NAD(+) + phosphate  (intracellular)
   Genes: HPF32_0055 or HPF32_0435

3. D-glyceraldehyde-3-phosphate aldose-ketose-isomerase (MNXR5115_i), EC 5.3.1.1
   glycerone phosphate <=> D-glyceraldehyde 3-phosphate  (intracellular)
   Genes: HPF32_0202

4. D-glyceraldehyde-3-phosphate:NADP+ oxidoreductase (phosphorylating) (MNXR2550_i), EC 1.2.1.13, 1.2.1.59
   H(+) + 3-phosphonato-D-glyceroyl phosphate(4-) + NADPH <=> NADP(+) + D-glyceraldehyde 3-phosphate + phosphate  (intracellular)
   Genes: HPF32_0055 or HPF32_0435

5. enzyme N6-(dihydrolipoyl)lysine:NAD+ oxidoreductase (MNXR60456_i), EC 1.8.1.4
   H(+) + NADH(2-) + Enzyme N6-(lipoyl)lysine <=> dihydrolipoylprotein + NAD(+)  (intracellular)
   Genes: HPF32_0564 or HPF32_0565 or HPF32_0566 or HPF32_0567 or HPF32_1045 or HPF32_1046 or HPF32_1047 or HPF32_1048

6. acetyl-CoA:enzyme N6-(dihydrolipoyl)lysine S-acetyltransferase (MNXR15075_i), EC 2.3.1.12
   dihydrolipoylprotein + acetyl-CoA(4-) <=> CoA + [Dihydrolipoyllysine-residue acetyltransferase] S-acetyldihydrolipoyllysine  (intracellular)
   Genes: HPF32_1045 or HPF32_1046 or HPF32_1047 or HPF32_1048

7. R03270 (MNXR59470_i), EC 1.2.4.1
   H(+) + [Dihydrolipoyllysine-residue acetyltransferase] S-acetyldihydrolipoyllysine + Thiamine diphosphate <=> 2-Hydroxyethyl-ThPP + Enzyme N6-(lipoyl)lysine  (intracellular)
   Genes: HPF32_1045 or HPF32_1046 or HPF32_1047 or HPF32_1048

8. pyruvate:thiamin diphosphate acetaldehydetransferase (decarboxylating) (MNXR59103_i), EC 1.2.4.1, 2.2.1.6, 4.1.1.1
   H(+) + H(+) + pyruvate + Thiamine diphosphate <=> CO(2) + 2-Hydroxyethyl-ThPP  (intracellular)
   Genes: HPF32_1045 or HPF32_1046 or HPF32_1047 or HPF32_1048

9. pyruvate:ferredoxin 2-oxidoreductase (CoA-acetylating) (MNXR56605_i), EC 1.2.7.-, 1.2.7.1
   H(+) + CO(2) + reduced ferredoxin + acetyl-CoA(4-) <=> CoA + oxidized ferredoxin + pyruvate  (intracellular)
   Genes: HPF32_1045 or HPF32_1046 or HPF32_1047 or HPF32_1048

10. ATP:pyruvate 2-O-phosphotransferase (MNXR4545_i), EC 2.7.1.40
   pyruvate + ATP <=> H(+) + ADP + phosphoenolpyruvate  (intracellular)
   Genes: HPF32_0206 or HPF32_0130

11. 2-phospho-D-glycerate hydro-lyase (phosphoenolpyruvate-forming) (MNXR1898_i), EC 4.2.1.11
   H2O + phosphoenolpyruvate <=> 2-phospho-D-glycerate  (intracellular)
   Genes: HPF32_0163

12. 2-Phospho-D-glycerate 2,3-phosphomutase (MNXR4195_i), EC 5.4.2.1, 5.4.2.4
   3-phospho-D-glycerate <=> 2-phospho-D-glycerate  (intracellular)
   Genes: HPF32_0387

13. D-Fructose-1,6-bisphosphate 1-phosphohydrolase (MNXR39683_i), EC 3.1.3.11
   H2O + D-fructofuranose 1,6-bisphosphate(4-) <=> beta-D-fructofuranose 6-phosphate(2-) + phosphate  (intracellular)
   Genes: HPF32_1438

14. alpha-D-Glucose 6-phosphate ketol-isomerase (MNXR35757_i), EC 5.3.1.9
   beta-D-fructofuranose 6-phosphate(2-) <=> alpha-D-glucose 6-phosphate(2-)  (intracellular)
   Genes: HPF32_1101

15. alpha-D-Glucose 1-phosphate 1,6-phosphomutase (MNXR34277_i), EC 5.4.2.10, 5.4.2.2, 5.4.2.5, 5.4.2.6, 5.4.2.8
   alpha-D-glucose 6-phosphate(2-) <=> alpha-D-glucose 1-phosphate(2-)  (intracellular)
   Genes: HPF32_1205

16. alpha-D-Glucose 6-phosphate ketol-isomerase (MNXR6501_i), EC 5.1.3.15, 5.3.1.9
   alpha-D-glucose 6-phosphate(2-) <=> beta-D-glucose 6-phosphate(2-)  (intracellular)
   Genes: HPF32_1101

17. D-glucose-6-phosphate aldose-ketose-isomerase (MNXR31472_i), EC 5.3.1.9
   beta-D-fructofuranose 6-phosphate(2-) <=> beta-D-glucose 6-phosphate(2-)  (intracellular)
   Genes: HPF32_1101

18. ATP:beta-D-glucose 6-phosphotransferase (MNXR5673_i), EC 2.7.1.1, 2.7.1.2
   H(+) + beta-D-glucose 6-phosphate(2-) + ADP <=> beta-D-glucose + ATP  (intracellular)
   Genes: HPF32_1039

19. Polyphosphate:D-glucose 6-phosphotransferase (MNXR14975_i), EC 2.7.1.63
   beta-D-glucose + an oligophosphate <=> an oligophosphate + beta-D-glucose 6-phosphate(2-)  (intracellular)
   Genes: HPF32_1039

20. Polyphosphate:D-glucose 6-phosphotransferase (MNXR14977_i), EC 2.7.1.63
   an oligophosphate + alpha-D-glucose <=> an oligophosphate + alpha-D-glucose 6-phosphate(2-)  (intracellular)
   Genes: HPF32_1039

21. ATP:alpha-D-glucose 6-phosphotransferase (MNXR14890_i), EC 2.7.1.1, 2.7.1.2
   H(+) + alpha-D-glucose 6-phosphate(2-) + ADP <=> ATP + alpha-D-glucose  (intracellular)
   Genes: HPF32_1039

22. alpha-D-Glucose 6-phosphate phosphohydrolase (MNXR14892_i), EC 3.1.3.9
   H2O + alpha-D-glucose 6-phosphate(2-) <=> phosphate + alpha-D-glucose  (intracellular)
   Genes: HPF32_1039

23. ADP:D-glucose 6-phosphotransferase (MNXR18584_i), EC 2.7.1.147
   H(+) + AMP + alpha-D-glucose 6-phosphate(2-) <=> ADP + alpha-D-glucose  (intracellular)
   Genes: HPF32_1039

24. ADP:D-glucose 6-phosphotransferase (MNXR18585_i), EC 2.7.1.147
   H(+) + AMP + beta-D-glucose 6-phosphate(2-) <=> beta-D-glucose + ADP  (intracellular)
   Genes: HPF32_1039

25. ATP:D-fructose-6-phosphate 1-phosphotransferase (MNXR39694_i), EC 2.7.1.11
   H(+) + D-fructofuranose 1,6-bisphosphate(4-) + ADP <=> ATP + beta-D-fructofuranose 6-phosphate(2-)  (intracellular)
   Genes: HPF32_1438

26. ADP:D-fructose-6-phosphate 1-phosphotransferase (MNXR39702_i), EC 2.7.1.146
   H(+) + AMP + D-fructofuranose 1,6-bisphosphate(4-) <=> ADP + beta-D-fructofuranose 6-phosphate(2-)  (intracellular)
   Genes: HPF32_1438

27. ATP:3-phospho-D-glycerate 1-phosphotransferase (MNXR4189_i), EC 2.7.2.3
   3-phosphonato-D-glyceroyl phosphate(4-) + ADP <=> 3-phospho-D-glycerate + ATP  (intracellular)
   Genes: HPF32_0056

28. Acetate:CoA ligase (AMP-forming) (MNXR453_i), EC 6.2.1.1
   diphosphate(3-) + AMP + acetyl-CoA(4-) <=> CoA + acetate + ATP  (intracellular)
   Genes: HPF32_0906

29. Acetate:CoA ligase (ADP-forming) (MNXR9724_i), EC 6.2.1.13
   CoA + acetate + ATP <=> acetyl-CoA(4-) + ADP + phosphate  (intracellular)
   Genes: HPF32_0906